SRR9219946.asm1 (Gibbons-Lab/2021_microbiome_course_data): Phosphonate and phosphinate metabolism
Organism: an organism or community that the file does not name
3 reactions and 1 gene.
The model file names no subsystems; reactions are grouped by the subsystem or pathway that their identifiers have in BiGG, VMH, KEGG or MetaCyc, so a group may be only a fragment of its pathway.

1. 2 aminoethylphosphonate pyruvate transaminase (AEPTA)
   2-Aminoethylphosphonate + Pyruvate <-> L-Alanine + Phosphonoacetaldehyde + H+  (cytosol)

2. Phosphonoaldehyde dehydrogenase   NADH (PALDO2)
   Nicotinamide adenine dinucleotide - reduced + O2 + Phosphonoacetaldehyde <-> H2O + Nicotinamide adenine dinucleotide + Phosphonoacetate  (cytosol)

3. Phosphonoacetate hydrolase (PHNACH)
   H2O + Phosphonoacetate -> Acetate + Phosphate  (cytosol)
   Genes: k141_92_98